One subsystem of Path2Models BMID000000140535, a genome-scale metabolic model of Thermotoga maritima (strain ATCC 43589 / MSB8 / DSM 3109 / JCM 10099): 5 reactions and 5 genes.
The model assigns no subsystems; reactions are grouped by the KEGG pathway of their KEGG reaction, so a group may be only a fragment of its pathway. Arrows are two-way because the pipeline did not curate directions.

reaction | equation | compartment | EC | gene rule | PMID
R07764 | H2O + (2E)-Octadecenoyl-[acp] ⇌ 3-Hydroxyoctadecanoyl-[acp] | intracellular | 4.2.1.134 | TM0801 | -
R07763 | H(+) + 3-Oxostearoyl-[acp] + NADPH ⇌ 3-Hydroxyoctadecanoyl-[acp] + NADP(+) | intracellular | 1.1.1.100 | TM1169 or TM1724 | -
R07759 | H(+) + 3-oxooctadecanoyl-CoA(4-) + NADPH ⇌ 3-hydroxyoctadecanoyl-CoA(4-) + NADP(+) | intracellular | 1.1.1.-, 1.1.1.211, 1.1.1.330 | TM1169 or TM1724 | -
R07762 | CO(2) + 3-Oxostearoyl-[acp] + holo-[acyl-carrier protein] ⇌ carboxyacetyl-[acyl-carrier protein] + palmitoyl-[acyl-carrier protein] | intracellular | 2.3.1.179, 2.3.1.199, 2.3.1.41 | TM0802 | -
R07765 | H(+) + NADH(2-) + (2E)-Octadecenoyl-[acp] ⇌ Octadecanoyl-[acyl-carrier protein] + NAD(+) | intracellular | 1.3.1.93 | TM0800 | -

Subsystem: Biosynthesis of unsaturated fatty acids